Cysteine Metabolism in Subdoligranulum variabile DSM 15176
Subsystem of EMBL GEMs Subdoligranulum variabile DSM 15176, a genome-scale metabolic model of Subdoligranulum variabile DSM 15176. It holds 7 reactions and 7 genes.
The model file names no subsystems; reactions are grouped by the subsystem or pathway that their identifiers have in BiGG, VMH, KEGG or MetaCyc, so a group may be only a fragment of its pathway.

- Cys-Gly + H2O => L-Cysteine + Glycine in the cytosol. Alanyl aminopeptidase (cys-gly) (EC 3.4.13.18), encoded by WP_007045637.1 or WP_007046176.1.
- L-Cysteine => L-Alanine + Sulfur in the cytosol. Cysteine desulfurase, encoded by WP_007045637.1.
- 2-Oxoglutarate + L-Cysteine <=> L-Glutamate + Mercaptopyruvate in the cytosol. Cysteine transaminase (EC 2.6.1.3), encoded by WP_007047611.1.
- ATP + GTP + H2O + Sulfate => Adenosine 5'-phosphosulfate + GDP + Phosphate + Diphosphate in the cytosol. Sulfate adenyltransferase (EC 2.7.7.4), encoded by WP_007046520.1.
- Acetyl-CoA + L-Serine <=> O-Acetyl-L-serine + CoA in the cytosol. Serine O-acetyltransferase (EC 2.3.1.30), encoded by WP_007047096.1.
- O-Acetyl-L-serine + Hydrogen sulfide => Acetate + L-Cysteine + H+ in the cytosol. Cysteine synthase (EC 2.5.1.65), encoded by WP_007046754.1 or WP_007047843.1.
- 5 H+ + 3 NADPH + Sulfite => 3 H2O + Hydrogen sulfide + 3 NADP+ in the cytosol. Sulfite reductase  NADPH2 (EC 1.8.1.2), no gene assigned.

Genes: WP_007045637.1, WP_007046176.1, WP_007046754.1, WP_007047843.1, WP_007047611.1, WP_007046520.1, WP_007047096.1